One subsystem of Path2Models BMID000000142671, a genome-scale metabolic model of Bacillus subtilis BEST7613: 89 reactions and 123 genes.
The model assigns no subsystems; reactions are grouped by the KEGG pathway of their KEGG reaction, so a group may be only a fragment of its pathway. Arrows are two-way because the pipeline did not curate directions.

1. ATP:pyruvate 2-O-phosphotransferase, EC 2.7.1.40
   pyruvate + ATP ⇌ H(+) + ADP + phosphoenolpyruvate  (intracellular)
   Genes: BEST7613_2383 or BEST7613_4851 or BEST7613_5235 or BEST7613_3823 or BEST7613_5742 or BEST7613_3610 or BEST7613_4804 or BEST7613_6664

2. GTP:pyruvate 2-O-phosphotransferase, EC 2.7.1.40
   H(+) + pyruvate + GTP ⇌ H(+) + GDP(2-) + phosphoenolpyruvate  (intracellular)
   Genes: BEST7613_2383 or BEST7613_4851 or BEST7613_5235 or BEST7613_3823 or BEST7613_5742

3. 2'-Deoxyguanosine 5'-diphosphate:oxidized-thioredoxin 2'-oxidoreductase, EC 1.17.4.1
   thioredoxin + GDP(2-) ⇌ thioredoxin disulfide + H2O + dGDP  (intracellular)
   Genes: BEST7613_3454 or BEST7613_3455 or BEST7613_4341 or BEST7613_6020

4. ATP:dGMP phosphotransferase, EC 2.7.4.12, 2.7.4.8
   dGDP + ADP ⇌ ATP + dGMP(2-)  (intracellular)
   Genes: BEST7613_1420 or BEST7613_3284

5. 2'-Deoxyguanosine 5'-monophosphate phosphohydrolase, EC 3.1.3.2, 3.1.3.31, 3.1.3.5, 3.1.3.6, 3.6.1.11
   H2O + dGMP(2-) ⇌ 2'-deoxyguanosine + phosphate  (intracellular)
   Genes: BEST7613_2279 or BEST7613_4366 or BEST7613_0014

6. Deoxyguanosine:orthophosphate ribosyltransferase, EC 2.4.2.1, 2.4.2.4
   guanine + 2-deoxy-alpha-D-ribose 1-phosphate(2-) ⇌ 2'-deoxyguanosine + phosphate  (intracellular)
   Genes: BEST7613_3697 or BEST7613_3901

7. dGTP triphosphohydrolase, EC 3.1.5.1
   H2O + dGTP(3-) ⇌ H(+) + triphosphate(4-) + 2'-deoxyguanosine  (intracellular)
   Genes: BEST7613_5106

8. ATP:deoxyguanosine 5'-phosphotransferase, EC 2.7.1.113, 2.7.1.74
   H(+) + dGMP(2-) + ADP ⇌ ATP + 2'-deoxyguanosine  (intracellular)
   Genes: BEST7613_0015 or BEST7613_0014 or BEST7613_2279 or BEST7613_4366

9. 2'-Deoxyguanosine 5'-triphosphate diphosphohydrolase, EC 3.5.4.25, 3.6.1.-, 3.6.1.19, 3.6.1.23, 3.6.1.55, 3.6.1.56
   H2O + dGTP(3-) ⇌ H(+) + diphosphate(3-) + dGMP(2-)  (intracellular)
   Genes: BEST7613_1827 or BEST7613_5154 or BEST7613_5809

10. 5-phosphoribosylamine:diphosphate phospho-alpha-D-ribosyltransferase (glutamate-amidating), EC 2.4.2.14
   H2O + L-glutamine zwitterion + 5-phosphoribosyl diphosphate ⇌ diphosphate(3-) + 5-phosphonato-D-ribosylaminium(1-) + L-glutamate  (intracellular)
   Genes: BEST7613_0638 or BEST7613_5597

11. Xanthosine-5'-phosphate:L-glutamine amido-ligase (AMP-forming), EC 6.3.4.1, 6.3.5.2
   H2O + 5'-xanthylate(2-) + ATP + L-glutamine zwitterion ⇌ 2 H(+) + diphosphate(3-) + GMP(3-) + AMP + L-glutamate  (intracellular)
   Genes: BEST7613_0618 or BEST7613_5514

12. 5'-Phosphoribosylformylglycinamide:L-glutamine amido-ligase (ADP-forming), EC 6.3.5.3
   H2O + ATP + L-glutamine zwitterion + N(2)-formyl-N(1)-(5-phospho-D-ribosyl)glycinamide(2-) ⇌ H(+) + 2-(Formamido)-N1-(5-prime-phosphoribosyl)acetamidine + ADP + L-glutamate + phosphate  (intracellular)
   Genes: BEST7613_0635 or BEST7613_0636 or BEST7613_0637 or BEST7613_1416 or BEST7613_4873 or BEST7613_4874

13. 2-(Formamido)-N1-(5-phosphoribosyl)acetamidine cyclo-ligase (ADP-forming), EC 6.3.3.1
   H(+) + ATP + 2-(Formamido)-N1-(5-prime-phosphoribosyl)acetamidine ⇌ H(+) + 5-amino-1-(5-phosphonato-D-ribosyl)imidazol-3-ium + ADP + phosphate  (intracellular)
   Genes: BEST7613_0639 or BEST7613_4952

14. 5-amino-1-(5-phospho-D-ribosyl)imidazole:carbon-dioxide ligase (ADP-forming), EC 6.3.4.18
   2 H(+) + 5-carboxylatoamino-1-(5-O-phosphonato-D-ribosyl)imidazole(3-) + ADP + phosphate ⇌ ATP + 5-amino-1-(5-phosphonato-D-ribosyl)imidazol-3-ium + bicarbonate  (intracellular)
   Genes: BEST7613_0632 or BEST7613_4349

15. inosine-5'-phosphate:NADP+ oxidoreductase (aminating), EC 1.6.6.8, 1.7.1.7
   2 H(+) + GMP(3-) + NADPH ⇌ IMP(2-) + NH4(+) + NADP(+)  (intracellular)
   Genes: BEST7613_6351

16. IMP:L-aspartate ligase (GDP-forming), EC 6.3.4.4
   H(+) + IMP(2-) + L-aspartate(1-) + GTP ⇌ 2 H(+) + GDP(2-) + N(6)-(1,2-dicarboxylatoethyl)-AMP(4-) + phosphate  (intracellular)
   Genes: BEST7613_2111 or BEST7613_7202

17. N6-(1,2-dicarboxyethyl)AMP AMP-lyase (fumarate-forming), EC 4.3.2.2
   AMP + fumarate(2-) ⇌ N(6)-(1,2-dicarboxylatoethyl)-AMP(4-)  (intracellular)
   Genes: BEST7613_0633 or BEST7613_5863

18. ATP:GMP phosphotransferase, EC 2.7.4.8
   H(+) + GMP(3-) + ATP ⇌ GDP(2-) + ADP  (intracellular)
   Genes: BEST7613_1420 or BEST7613_3284

19. polyribonucleotide:phosphate guanylyltransferase, EC 2.7.7.8
   A 3'-phosphopolynucleotide + phosphate ⇌ GDP(2-) + A 3'-phosphopolynucleotide  (intracellular)
   Genes: BEST7613_1431 or BEST7613_3385

20. polyribonucleotide:phosphate adenylyltransferase, EC 2.7.7.8
   A 3'-phosphopolynucleotide + phosphate ⇌ A 3'-phosphopolynucleotide + ADP  (intracellular)
   Genes: BEST7613_1431 or BEST7613_3385

21. ATP:polynucleotide adenylyltransferase, EC 2.7.7.19, 2.7.7.48, 2.7.7.6
   ATP + A 3'-phosphopolynucleotide ⇌ diphosphate(3-) + A 3'-phosphopolynucleotide  (intracellular)
   Genes: BEST7613_0106 or BEST7613_0107 or BEST7613_0141 or BEST7613_2118 or BEST7613_2157 or BEST7613_2158 or BEST7613_3285 or BEST7613_5904 or BEST7613_6092 or BEST7613_6868

22. GTP:RNA guanylyltransferase (DNA-directed), EC 2.7.7.48, 2.7.7.6
   A 3'-phosphopolynucleotide + GTP ⇌ diphosphate(3-) + A 3'-phosphopolynucleotide  (intracellular)
   Genes: BEST7613_0106 or BEST7613_0107 or BEST7613_0141 or BEST7613_2118 or BEST7613_2157 or BEST7613_2158 or BEST7613_3285 or BEST7613_5904 or BEST7613_6092 or BEST7613_6868

23. Deoxyadenosine 5'-triphosphate:DNA deoxynucleotidyltransferase (DNA-directed), EC 2.7.7.7
   diphosphate(3-) + DNA ⇌ dATP + DNA  (intracellular)
   Genes: BEST7613_0002 or BEST7613_0019 or BEST7613_0031 or BEST7613_1336 or BEST7613_1651 or BEST7613_2032 or BEST7613_2353 or BEST7613_3374 or BEST7613_4112 or BEST7613_4723 or BEST7613_4985 or BEST7613_5226 or BEST7613_5240 or BEST7613_5858

24. ATP:dADP phosphotransferase, EC 2.7.4.6
   ATP + dADP ⇌ dATP + ADP  (intracellular)
   Genes: BEST7613_3823 or BEST7613_5742 or BEST7613_2383 or BEST7613_4851 or BEST7613_5235

25. dATP:pyruvate 2-O-phosphotransferase, EC 2.7.1.40
   pyruvate + dATP ⇌ H(+) + dADP + phosphoenolpyruvate  (intracellular)
   Genes: BEST7613_2383 or BEST7613_4851 or BEST7613_5235 or BEST7613_3823 or BEST7613_5742

26. 2'-Deoxyadenosine 5'-diphosphate:oxidized-thioredoxin 2'-oxidoreductase, EC 1.17.4.1
   thioredoxin + ADP ⇌ thioredoxin disulfide + H2O + dADP  (intracellular)
   Genes: BEST7613_3454 or BEST7613_3455 or BEST7613_4341 or BEST7613_6020

27. ATP:dAMP phosphotransferase, EC 2.7.4.11, 2.7.4.3
   dADP + ADP ⇌ ATP + dAMP  (intracellular)
   Genes: BEST7613_0136 or BEST7613_1411 or BEST7613_2123

28. 2'-Deoxyadenosine 5'-monophosphate phosphohydrolase, EC 3.1.3.5
   H2O + dAMP ⇌ 2'-deoxyadenosine + phosphate  (intracellular)
   Genes: BEST7613_2279 or BEST7613_4366 or BEST7613_0014

29. ATP:deoxyadenosine 5'-phosphotransferase, EC 2.7.1.74, 2.7.1.76
   H(+) + dAMP + ADP ⇌ ATP + 2'-deoxyadenosine  (intracellular)
   Genes: BEST7613_0014 or BEST7613_2279 or BEST7613_4366

30. Deoxyadenosine:orthophosphate ribosyltransferase, EC 2.4.2.1, 2.4.2.4
   adenine + 2-deoxy-alpha-D-ribose 1-phosphate(2-) ⇌ 2'-deoxyadenosine + phosphate  (intracellular)
   Genes: BEST7613_3697 or BEST7613_3901

31. dGTP:pyruvate 2-O-phosphotransferase, EC 2.7.1.40
   pyruvate + dGTP(3-) ⇌ H(+) + dGDP + phosphoenolpyruvate  (intracellular)
   Genes: BEST7613_2383 or BEST7613_4851 or BEST7613_5235 or BEST7613_3823 or BEST7613_5742

32. ATP:dGDP phosphotransferase, EC 2.7.4.6
   H(+) + ATP + dGDP ⇌ dGTP(3-) + ADP  (intracellular)
   Genes: BEST7613_3823 or BEST7613_5742 or BEST7613_2383 or BEST7613_4851 or BEST7613_5235

33. Deoxyguanosine 5'-triphosphate:DNA deoxynucleotidyltransferase (DNA-directed), EC 2.7.7.7
   diphosphate(3-) + DNA ⇌ dGTP(3-) + DNA  (intracellular)
   Genes: BEST7613_0002 or BEST7613_0019 or BEST7613_0031 or BEST7613_1336 or BEST7613_1651 or BEST7613_2032 or BEST7613_2353 or BEST7613_3374 or BEST7613_4112 or BEST7613_4723 or BEST7613_4985 or BEST7613_5226 or BEST7613_5240 or BEST7613_5858

34. AMP:diphosphate phospho-D-ribosyltransferase, EC 2.4.2.7, 2.4.2.8
   adenine + 5-phosphoribosyl diphosphate ⇌ diphosphate(3-) + AMP  (intracellular)
   Genes: BEST7613_2826 or BEST7613_4263

35. Xanthosine-5'-phosphate:ammonia ligase (AMP-forming), EC 6.3.4.1, 6.3.5.2
   2 H(+) + diphosphate(3-) + GMP(3-) + AMP ⇌ NH4(+) + 5'-xanthylate(2-) + ATP  (intracellular)
   Genes: BEST7613_0618 or BEST7613_5514

36. allantoate amidinohydrolase (decarboxylating), EC 3.5.3.9
   2 H(+) + H2O + allantoate ⇌ CO(2) + NH4(+) + (S)-2-ureidoglycine  (intracellular)
   Genes: BEST7613_6392

37. Urea amidohydrolase, EC 3.5.1.5
   2 H(+) + urea + H2O ⇌ CO(2) + 2 NH4(+)  (intracellular)
   Genes: BEST7613_1867 or BEST7613_2672 or BEST7613_5861 or BEST7613_6813 or BEST7613_6814 or BEST7613_6815

38. ATP:carbamate phosphotransferase, EC 2.7.2.2
   2 H(+) + carbamoyl phosphate(2-) + ADP ⇌ CO(2) + NH4(+) + ATP  (intracellular)
   Genes: BEST7613_4340

39. 2-oxo-4-hydroxy-4-carboxy-5-ureidoimidazoline decarboxylase, EC 4.1.1.-, 4.1.1.n1
   H(+) + 5-hydroxy-2-oxo-4-ureido-2,5-dihydro-1H-imidazole-5-carboxylate ⇌ CO(2) + Allantoin  (intracellular)
   Genes: BEST7613_6383

40. Allantoin amidohydrolase, EC 3.5.2.5
   H2O + Allantoin ⇌ H(+) + allantoate  (intracellular)
   Genes: BEST7613_6379

41. Adenine aminohydrolase, EC 3.5.4.2
   H(+) + adenine + H2O ⇌ NH4(+) + hypoxanthine  (intracellular)
   Genes: BEST7613_0646 or BEST7613_3166

42. Deoxyinosine:orthophosphate ribosyltransferase, EC 2.4.2.1, 2.4.2.4
   hypoxanthine + 2-deoxy-alpha-D-ribose 1-phosphate(2-) ⇌ phosphate + 2'-deoxyinosine  (intracellular)
   Genes: BEST7613_3697 or BEST7613_3901

43. IMP:diphosphate phospho-D-ribosyltransferase, EC 2.4.2.8
   hypoxanthine + 5-phosphoribosyl diphosphate ⇌ diphosphate(3-) + IMP(2-)  (intracellular)
   Genes: BEST7613_0068

44. Inosine 5'-monophosphate phosphohydrolase, EC 3.1.3.1, 3.1.3.31, 3.1.3.5
   inosine + phosphate ⇌ IMP(2-) + H2O  (intracellular)
   Genes: BEST7613_2279 or BEST7613_4366

45. IMP:NAD+ oxidoreductase, EC 1.1.1.205
   H(+) + NADH(2-) + 5'-xanthylate(2-) ⇌ IMP(2-) + H2O + NAD(+)  (intracellular)
   Genes: BEST7613_0009 or BEST7613_2736

46. Inosine 5'-triphosphate pyrophosphohydrolase, EC 3.6.1.-, 3.6.1.19, 3.6.1.8
   H2O + ITP(3-) ⇌ H(+) + diphosphate(3-) + IMP(2-)  (intracellular)
   Genes: BEST7613_1827 or BEST7613_5154 or BEST7613_5809

47. IMP 1,2-hydrolase (decyclizing), EC 2.1.2.3, 3.5.4.10
   IMP(2-) + H2O ⇌ 5-formamido-1-(5-phospho-D-ribosyl)imidazole-4-carboxamide(2-)  (intracellular)
   Genes: BEST7613_0641 or BEST7613_1327

48. 10-Formyltetrahydrofolate:5'-phosphoribosyl-5-amino-4-imidazolecarboxamide formyltransferase, EC 2.1.2.3
   10-formyltetrahydrofolate(2-) + 5-amino-1-(5-phospho-D-ribosyl)imidazole-4-carboxamide(2-) ⇌ 5-formamido-1-(5-phospho-D-ribosyl)imidazole-4-carboxamide(2-) + (6S)-5,6,7,8-tetrahydrofolate  (intracellular)
   Genes: BEST7613_0641 or BEST7613_1327 or BEST7613_0222 or BEST7613_0640 or BEST7613_2624 or BEST7613_5407

49. 5-formaminoimidazole-4-carboxamide-1-beta-D-ribofuranosyl 5'-monophosphate synthetase, EC 6.3.4.-
   ATP + 5-amino-1-(5-phospho-D-ribosyl)imidazole-4-carboxamide(2-) + formate ⇌ 5-formamido-1-(5-phospho-D-ribosyl)imidazole-4-carboxamide(2-) + ADP + phosphate  (intracellular)
   Genes: BEST7613_0641 or BEST7613_1327

50. 10-Formyltetrahydrofolate:5'-phosphoribosylglycinamide formyltransferase, EC 2.1.2.2
   H(+) + N(2)-formyl-N(1)-(5-phospho-D-ribosyl)glycinamide(2-) + (6S)-5,6,7,8-tetrahydrofolate ⇌ 10-formyltetrahydrofolate(2-) + N(1)-(5-phospho-D-ribosyl)glycinamide(1-)  (intracellular)
   Genes: BEST7613_0222 or BEST7613_0640 or BEST7613_2624 or BEST7613_5407 or BEST7613_0641 or BEST7613_1327

51. 5-Phospho-D-ribosylamine:glycine ligase (ADP-forming), EC 6.3.4.13
   H(+) + N(1)-(5-phospho-D-ribosyl)glycinamide(1-) + ADP + phosphate ⇌ glycine + ATP + 5-phosphonato-D-ribosylaminium(1-)  (intracellular)
   Genes: BEST7613_0642 or BEST7613_6029

52. 5'-Inosinate phosphoribohydrolase, EC 3.2.2.12
   hypoxanthine + D-ribose 5-phosphate ⇌ IMP(2-) + H2O  (intracellular)
   Genes: BEST7613_0068

53. XMP:pyrophosphate phosphoribosyltransferase, EC 2.4.2.22, 2.4.2.8
   9H-xanthine + 5-phosphoribosyl diphosphate ⇌ diphosphate(3-) + 5'-xanthylate(2-)  (intracellular)
   Genes: BEST7613_0068 or BEST7613_3759

54. GMP:diphosphate 5-phospho-alpha-D-ribosyltransferase, EC 2.4.2.22, 2.4.2.7, 2.4.2.8
   guanine + 5-phosphoribosyl diphosphate ⇌ diphosphate(3-) + GMP(3-)  (intracellular)
   Genes: BEST7613_0068 or BEST7613_3759 or BEST7613_2826 or BEST7613_4263

55. Guanosine 5'-monophosphate phosphohydrolase, EC 3.1.3.1, 3.1.3.2, 3.1.3.25, 3.1.3.31, 3.1.3.5, 3.1.3.6, 3.6.1.11
   guanosine + phosphate ⇌ GMP(3-) + H2O  (intracellular)
   Genes: BEST7613_2279 or BEST7613_4366

56. GTP diphosphohydrolase (diphosphate-forming), EC 3.5.4.25, 3.6.1.19, 3.6.1.55, 3.6.1.8, 3.6.1.9
   H2O + GTP ⇌ H(+) + diphosphate(3-) + GMP(3-)  (intracellular)
   Genes: BEST7613_1827 or BEST7613_5154 or BEST7613_5809

57. ATP:sulfate adenylyltransferase, EC 2.7.7.4
   H(+) + ATP + sulfate ⇌ diphosphate(3-) + adenosine 5'-phosphosulfate  (intracellular)
   Genes: BEST7613_1077 or BEST7613_3275 or BEST7613_6019

58. APS:ATP adenylyltransferase, EC 2.7.7.53
   P(1),P(4)-bis(5'-adenosyl) tetraphosphate(4-) + sulfate ⇌ adenosine 5'-phosphosulfate + ATP  (intracellular)
   Genes: BEST7613_4646

59. ATP:adenylylsulfate 3'-phosphotransferase, EC 2.7.1.25
   H(+) + 3'-phosphoadenosine-5'-phosphosulfate + ADP ⇌ adenosine 5'-phosphosulfate + ATP  (intracellular)
   Genes: BEST7613_1076 or BEST7613_1738 or BEST7613_3276 or BEST7613_4608

60. XTP pyrophosphohydrolase, EC 3.6.1.-, 3.6.1.19
   H(+) + diphosphate(3-) + 5'-xanthylate(2-) ⇌ XTP(3-) + H2O  (intracellular)
   Genes: BEST7613_1827 or BEST7613_5154 or BEST7613_5809

61. 2'-Deoxyinosine-5'-triphosphate pyrophosphohydrolase, EC 3.6.1.-, 3.6.1.19
   dITP + H2O ⇌ H(+) + diphosphate(3-) + dIMP  (intracellular)
   Genes: BEST7613_1827 or BEST7613_5154 or BEST7613_5809

62. 1-(5'-Phosphoribosyl)-5-amino-4-imidazolecarboxamide:pyrophosphate phosphoribosyltransferase, EC 2.4.2.7
   5-phosphoribosyl diphosphate + 5-amino-4-imidazolecarboxyamide ⇌ diphosphate(3-) + 5-amino-1-(5-phospho-D-ribosyl)imidazole-4-carboxamide(2-)  (intracellular)
   Genes: BEST7613_2826 or BEST7613_4263

63. 1-(5'-Phosphoribosyl)-5-amino-4-(N-succinocarboxamide)-imidazole AMP-lyase, EC 4.3.2.2
   (2S)-2-[5-amino-1-(5-O-phosphonato-beta-D-ribosyl)imidazole-4-carboxamido]succinate ⇌ 5-amino-1-(5-phospho-D-ribosyl)imidazole-4-carboxamide(2-) + fumarate(2-)  (intracellular)
   Genes: BEST7613_0633 or BEST7613_5863

64. Xanthosine 5'-phosphate phosphohydrolase, EC 3.1.3.5
   H2O + 5'-xanthylate(2-) ⇌ xanthosine + phosphate  (intracellular)
   Genes: BEST7613_2279 or BEST7613_4366

65. Xanthosine:orthophosphate ribosyltransferase, EC 2.4.2.-, 2.4.2.1
   9H-xanthine + alpha-D-ribose 1-phosphate(2-) ⇌ xanthosine + phosphate  (intracellular)
   Genes: BEST7613_3697 or BEST7613_3901

66. urate,NADH:oxygen oxidoreductase (5-hydroxyisourate forming), EC 1.14.13.113
   H(+) + NADH(2-) + dioxygen + 7,9-dihydro-1H-purine-2,6,8(3H)-trione ⇌ 5-hydroxyisouric acid + H2O + NAD(+)  (intracellular)
   Genes: BEST7613_6383

67. Urate:oxygen oxidoreductase, EC 1.7.3.3
   H2O + dioxygen + 7,9-dihydro-1H-purine-2,6,8(3H)-trione ⇌ 5-hydroxyisouric acid + hydrogen peroxide  (intracellular)
   Genes: BEST7613_6383

68. 5-hydroxyisourate amidohydrolase, EC 3.5.2.17
   H(+) + 5-hydroxy-2-oxo-4-ureido-2,5-dihydro-1H-imidazole-5-carboxylate ⇌ 5-hydroxyisouric acid + H2O  (intracellular)
   Genes: BEST7613_6384

69. inosine:phosphate alpha-D-ribosyltransferase, EC 2.4.2.1, 2.4.2.15, 2.4.2.44
   hypoxanthine + alpha-D-ribose 1-phosphate(2-) ⇌ inosine + phosphate  (intracellular)
   Genes: BEST7613_3697 or BEST7613_3901

70. ATP:GDP phosphotransferase, EC 2.7.4.6, 2.7.4.8
   H(+) + GTP + ADP ⇌ ATP + GDP(2-)  (intracellular)
   Genes: BEST7613_3823 or BEST7613_5742 or BEST7613_2383 or BEST7613_4851 or BEST7613_5235

71. ATP:D-ribose-5-phosphate diphosphotransferase, EC 2.7.6.1
   H(+) + AMP + 5-phosphoribosyl diphosphate ⇌ ATP + D-ribose 5-phosphate  (intracellular)
   Genes: BEST7613_0051 or BEST7613_4868

72. D-Ribose 1,5-phosphomutase, EC 5.4.2.2, 5.4.2.7
   alpha-D-ribose 1-phosphate(2-) ⇌ D-ribose 5-phosphate  (intracellular)
   Genes: BEST7613_3902 or BEST7613_0921 or BEST7613_4440

73. ADP-ribose ribophosphohydrolase, EC 3.6.1.-, 3.6.1.13, 3.6.1.21, 3.6.1.53
   H2O + ADP-D-ribose ⇌ 2 H(+) + AMP + D-ribose 5-phosphate  (intracellular)
   Genes: BEST7613_1418 or BEST7613_3914

74. 1-(5-Phosphoribosyl)-5-amino-4-carboxyimidazole:L-aspartate ligase (ADP-forming), EC 6.3.2.6
   H(+) + (2S)-2-[5-amino-1-(5-O-phosphonato-beta-D-ribosyl)imidazole-4-carboxamido]succinate + ADP + phosphate ⇌ ATP + L-aspartate(1-) + 5-amino-1-(5-phosphonato-D-ribosyl)imidazole-4-carboxylate  (intracellular)
   Genes: BEST7613_0634 or BEST7613_2315

75. 5-carboxyamino-1-(5-phospho-D-ribosyl)imidazole carboxymutase, EC 5.4.99.18
   5-amino-1-(5-phosphonato-D-ribosyl)imidazole-4-carboxylate ⇌ 5-carboxylatoamino-1-(5-O-phosphonato-D-ribosyl)imidazole(3-)  (intracellular)
   Genes: BEST7613_0631 or BEST7613_4623

76. ATP:ADP phosphatransferase, EC 2.4.2.12, 2.7.4.6, 3.6.4.10
   ATP + ADP ⇌ ATP + ADP  (intracellular)
   Genes: BEST7613_3823 or BEST7613_5742 or BEST7613_2383 or BEST7613_4851 or BEST7613_5235

77. ATP:AMP phosphotransferase, EC 2.7.4.3
   AMP + ATP ⇌ 2 ADP  (intracellular)
   Genes: BEST7613_0136 or BEST7613_1411 or BEST7613_2123

78. ATP:IDP phosphotransferase, EC 2.7.4.6
   H(+) + ATP + IDP ⇌ ITP(3-) + ADP  (intracellular)
   Genes: BEST7613_3823 or BEST7613_5742

79. guanosine 3'-diphosphate 5'-triphosphate 5'-phosphohydrolase, EC 3.6.1.11, 3.6.1.40
   2 H(+) + guanosine 3',5'-bis(diphosphate) + phosphate ⇌ H(+) + guanosine 3'-diphosphate 5'-triphosphate + H2O  (intracellular)
   Genes: BEST7613_4417

80. ATP:GTP 3'-diphosphotransferase, EC 2.7.6.5
   H(+) + AMP + guanosine 3'-diphosphate 5'-triphosphate ⇌ ATP + GTP  (intracellular)
   Genes: BEST7613_1150 or BEST7613_2898 or BEST7613_4262

81. 2',3'-Cyclic GMP 3'-nucleotidohydrolase, EC 3.1.4.16
   H2O + 2',3'-cyclic GMP ⇌ H(+) + 3'-GMP  (intracellular)
   Genes: BEST7613_0774

82. 2',3'-Cyclic AMP 3'-nucleotidohydrolase, EC 3.1.4.16
   H2O + 2',3'-cyclic AMP ⇌ H(+) + 3'-AMP  (intracellular)
   Genes: BEST7613_0774

83. ATP:dIDP phosphotransferase, EC 2.7.4.6
   dIDP + ATP ⇌ dITP + ADP  (intracellular)
   Genes: BEST7613_3823 or BEST7613_5742

84. ADP:ATP adenylyltransferase, EC 2.7.7.53
   H(+) + ATP + ADP ⇌ P(1),P(4)-bis(5'-adenosyl) tetraphosphate(4-) + phosphate  (intracellular)
   Genes: BEST7613_4646

85. ATP:adenosine 5'-phosphotransferase, EC 2.7.1.20, 2.7.1.74
   H(+) + AMP + ADP ⇌ adenosine + ATP  (intracellular)
   Genes: BEST7613_0014 or BEST7613_2279 or BEST7613_4366

86. Adenosine 5'-monophosphate phosphohydrolase, EC 3.1.3.1, 3.1.3.2, 3.1.3.31, 3.1.3.5, 3.1.3.6, 3.6.1.11, 3.6.1.5, 3.6.1.9
   adenosine + phosphate ⇌ AMP + H2O  (intracellular)
   Genes: BEST7613_2279 or BEST7613_4366 or BEST7613_0014

87. Adenosine:phosphate alpha-D-ribosyltransferase, EC 2.4.2.1, 2.4.2.28
   adenosine + phosphate ⇌ adenine + alpha-D-ribose 1-phosphate(2-)  (intracellular)
   Genes: BEST7613_3697 or BEST7613_3901

88. Adenosine ribohydrolase, EC 3.2.2.1, 3.2.2.7, 3.2.2.8
   H2O + adenosine ⇌ adenine + beta-D-ribose  (intracellular)
   Genes: BEST7613_3697 or BEST7613_3901

89. guanosine:phosphate alpha-D-ribosyltransferase, EC 2.4.2.1, 2.4.2.15
   guanine + alpha-D-ribose 1-phosphate(2-) ⇌ guanosine + phosphate  (intracellular)
   Genes: BEST7613_3697 or BEST7613_3901

Subsystem: Purine metabolism